Gut microbiome atlas model msp_0041: Ether lipid metabolism
Organism: Prevotella copri 1 (metagenomic species pangenome msp_0041)
3 reactions.
The model file names no subsystems; reactions are grouped by the subsystem or pathway that their identifiers have in BiGG, VMH, KEGG or MetaCyc, so a group may be only a fragment of its pathway.

reaction | equation | compartment | EC | gene rule | PMID
rxn06663 | NADPH + H+ + O-Alkylglycerone phosphate -> NADP + 1-Alkyl-sn-glycero-3-phosphate | cytosol | 1.1.1.101 | - | -
Acetyl-CoA:1-alkyl-sn-glycero-3-phosphate 2-O-acetyltransferase | Acyl-CoA + 1-Alkyl-sn-glycero-3-phosphate -> CoA + 2-Acyl-1-alkyl-sn-glycero-3-phosphate | cytosol | 2.3.1.51 | - | -
Plasmenylethanolamine ethanolamine phosphohydrolase | H2O + H+ + Plasmenylethanolamine -> Phosphoethanolamine + 1-Alkenyl-2-acylglycerol | cytosol | 3.1.4.3 | - | -